Transport reactions in Homo sapiens (part 18 of 21)
Subsystem of blankName (saracardoso/Metabolic_Models), a genome-scale metabolic model of Homo sapiens. It holds 4034 reactions and 586 genes.

3386. Transport of 3, 5-Diiodo-L-Tyrosine (MAR11892)
   3,5-diiodo-L-tyrosine [cytosol] + Na+ [extracellular] <=> Na+ [cytosol] + 3,5-diiodo-L-tyrosine [extracellular]

3387. Transport of 13-Cis-Retinoate (MAR11894)
   13-cis-retinoate [cytosol] <=> 13-cis-retinoate [extracellular]

3388. Transport of 9-Cis-Retinoate (MAR11896)
   9-cis-retinoate [cytosol] <=> 9-cis-retinoate [extracellular]

3389. 2, 5-Dihydroxybenzoate Diffusion, Cytosol (MAR11900)
   2,5-dihydroxybenzoate [cytosol] <=> 2,5-dihydroxybenzoate [extracellular]

3390. Formyl-N-Acetyl-5-Methoxykynurenamine Diffusion, Cytosol (MAR11903)
   formyl-N-acetyl-5-methoxykynurenamine [cytosol] <=> formyl-N-acetyl-5-methoxykynurenamine [extracellular]

3391. Peroxynitrite Diffusion, Cytosol (MAR11905)
   peroxynitrite [cytosol] <=> peroxynitrite [extracellular]
   Evidence: PMID 19267456

3392. Transport of HomocysteineThiolactone (MAR11913)
   homocysteine-thiolactone [cytosol] <=> homocysteine-thiolactone [extracellular]
   Evidence: PMID 22406444

3393. Transport (ATP-Dependent) into Extracellular Space (MAR11915)
   ATP [cytosol] + gamma-glutamyl-cysteine [cytosol] + H2O [cytosol] => ADP [cytosol] + H+ [cytosol] + Pi [cytosol] + gamma-glutamyl-cysteine [extracellular]
   Evidence: PMID 12897433

3394. Melatonin Diffusion, Cytosol (MAR11919)
   melatonin [cytosol] => melatonin [extracellular]
   Evidence: PMID 15649735

3395. 6-Hydroxymelatonin Diffusion, Cytosol (MAR11921)
   6-hydroxymelatonin [cytosol] => 6-hydroxymelatonin [extracellular]

3396. Assumed Passive Diffusion into Extracellular Space (MAR11924)
   picolinic acid [cytosol] <=> picolinic acid [extracellular]

3397. Assumed Passive Diffusion into Extracellular Space (MAR11928)
   uroporphyrin I [cytosol] <=> uroporphyrin I [extracellular]

3398. Assumed Passive Diffusion into Extracellular Space (MAR11931)
   porphobilinogen [cytosol] <=> porphobilinogen [extracellular]

3399. Assumed Passive Diffusion into Extracellular Space (MAR11935)
   propane-1,2-diol [cytosol] <=> propane-1,2-diol [extracellular]

3400. Assumed Passive Diffusion into Extracellular Space (MAR11937)
   S-adenosylmethioninamine [cytosol] => S-adenosylmethioninamine [extracellular]
   Evidence: PMID 12031851 Closed in the default model.

3401. Assumed Passive Diffusion into Extracellular Space (MAR11939)
   L-xylulose [cytosol] <=> L-xylulose [extracellular]

3402. Assumed Passive Diffusion into Extracellular Space (MAR11941)
   D-xylulose [cytosol] <=> D-xylulose [extracellular]

3403. Assumed Passive Diffusion into Extracellular Space (MAR11943)
   D-gluconic acid [cytosol] <=> D-gluconic acid [extracellular]

3404. Assumed Passive Diffusion into Extracellular Space (MAR11944)
   malonic-dialdehyde [cytosol] <=> malonic-dialdehyde [extracellular]
   Evidence: PMID 7132582

3405. Assumed Passive Diffusion into Extracellular Space (MAR11950)
   imidazole-4-acetate [extracellular] <=> imidazole-4-acetate [cytosol]

3406. Passive Diffusion into Extracellular Space (MAR11958)
   sphinganine [extracellular] <=> sphinganine [cytosol]
   Evidence: PMID 16009329, 25133174

3407. MAR08737
   sphinganine [cytosol] => sphinganine [endoplasmic reticulum] Closed in the default model.

3408. Assumed Passive Diffusion into Extracellular Space (MAR11963)
   2-arachidonoylglycerol [cytosol] <=> 2-arachidonoylglycerol [extracellular]
   Evidence: PMID 16808043, 25817877

3409. Transport (ATP-Dependent) into Extracellular Space (MAR11968)
   12,13-hydroxyoctadec-9(z)-enoate [cytosol] + ATP [cytosol] + H2O [cytosol] => ADP [cytosol] + H+ [cytosol] + Pi [cytosol] + 12,13-hydroxyoctadec-9(z)-enoate [extracellular]
   Evidence: PMID 9831619, 5555776, 23104810

3410. Transport (ATP-Dependent) into Extracellular Space (MAR11970)
   9,10-hydroxyoctadec-12(Z)-enoate [cytosol] + ATP [cytosol] + H2O [cytosol] => ADP [cytosol] + H+ [cytosol] + Pi [cytosol] + 9,10-hydroxyoctadec-12(Z)-enoate [extracellular]
   Evidence: PMID 9831619, 5555776, 23104810

3411. Transport to Extracellular Space (MAR11973)
   fructose-1,6-bisphosphate [cytosol] <=> fructose-1,6-bisphosphate [extracellular]

3412. Transport of Cocaine (MAR11976)
   cocaine [extracellular] <=> cocaine [cytosol]

3413. Transport of Cocaine, Endoplasmic Reticulum (MAR11977)
   cocaine [cytosol] <=> cocaine [endoplasmic reticulum]

3414. Transport of 5-Amino-2-Oxopentanoic Acid, Peroxisome (MAR11980)
   5-amino-2-oxopentanoic acid [peroxisome] <=> 5-amino-2-oxopentanoic acid [cytosol]

3415. Transport of 5-Amino-2-Oxopentanoic Acid, Extracellular (MAR11979)
   5-amino-2-oxopentanoic acid [cytosol] <=> 5-amino-2-oxopentanoic acid [extracellular]

3416. Transport of Lanosterol, Endoplasmic Reticulum (MAR11981)
   lanosterol [endoplasmic reticulum] => lanosterol [cytosol] Closed in the default model.

3417. Transport of Lanosterol (MAR11972)
   lanosterol [cytosol] => lanosterol [extracellular]
   Evidence: PMID 10998465

3418. Dopamine 4-0-Sulfate Transport (Diffusion) (MAR12006)
   Dopamine 4-O-Sulphate [cytosol] => Dopamine 4-O-Sulphate [extracellular]
   Evidence: PMID 23826355

3419. Dopamine 4-O-Glucuronide Transport (MAR12008), EC 3.6.3.44
   ATP [cytosol] + H2O [cytosol] + Dopamine-4-O-Glucuronide [cytosol] => ADP [cytosol] + H+ [cytosol] + Pi [cytosol] + Dopamine-4-O-Glucuronide [extracellular]
   Genes: ABCC1 Closed in the default model.

3420. Dopamine 3-O-Glucuronide Transport (MAR12010), EC 3.6.3.44
   ATP [cytosol] + H2O [cytosol] + Dopamine-3-O-Glucuronide [cytosol] => ADP [cytosol] + H+ [cytosol] + Pi [cytosol] + Dopamine-3-O-Glucuronide [extracellular]
   Genes: ABCC1
   Evidence: PMID 8640791 Closed in the default model.

3421. Transport of 5-S-Glutathionyl-L-Dopa (MAR12013), EC 3.6.3.44
   5-S-glutathionyl-L-dopa [cytosol] + ATP [cytosol] + H2O [cytosol] => ADP [cytosol] + H+ [cytosol] + Pi [cytosol] + 5-S-glutathionyl-L-dopa [extracellular]
   Genes: RALBP1 or ABCC1
   Evidence: PMID 9164836 Closed in the default model.

3422. Transport of 5-S-Cysteinyldopa (MAR12016)
   5-S-cysteinyldopa [cytosol] => 5-S-cysteinyldopa [extracellular] Closed in the default model.

3423. Transport of 4-S-Glutathionyl-5, 6-Dihydroxyindoline (MAR12025)
   ATP [cytosol] + H2O [cytosol] + 4-S-Glutathionyl-5,6-Dihydroxyindoline [cytosol] => ADP [cytosol] + H+ [cytosol] + Pi [cytosol] + 4-S-Glutathionyl-5,6-Dihydroxyindoline [extracellular]

3424. Transport of 5-S-Cysteinyldopamine (MAR12027)
   5-S-Cysteinyldopamine [cytosol] => 5-S-Cysteinyldopamine [extracellular] Closed in the default model.

3425. Transport of 5-S-Glutathionyl-Dopamine (MAR12029), EC 3.6.3.44
   5-S-glutathionyl-dopamine [cytosol] + ATP [cytosol] + H2O [cytosol] => ADP [cytosol] + H+ [cytosol] + Pi [cytosol] + 5-S-glutathionyl-dopamine [extracellular]
   Genes: RALBP1 or ABCC1 Closed in the default model.

3426. Transport of 6, 7-Dihydroxy-1, 2, 3, 4-Tetrahydroisoquinoline (MAR12031)
   6,7-dihydroxy-1,2,3,4-tetrahydroisoquinoline [cytosol] => 6,7-dihydroxy-1,2,3,4-tetrahydroisoquinoline [extracellular]
   Evidence: PMID 8420138 Closed in the default model.

3427. Transport of 6, 7-Dihydroxy-1, 2, 3, 4-Tetrahydroisoquinoline (MAR12033)
   1,2-dehydrosalsolinol [cytosol] => 1,2-dehydrosalsolinol [extracellular]
   Evidence: PMID 8420138 Closed in the default model.

3428. Ganglioside Ga1 (Asialo Gm1) Endocytosis (MAR12045)
   GA1 [extracellular] => GA1 [lysosome]

3429. Lactosylceramide Endocytosis (MAR12048)
   Galactosyl Glucosyl Ceramide [extracellular] => Galactosyl Glucosyl Ceramide [Golgi apparatus] Closed in the default model.

3430. Lactosylceramide Endocytosis (MAR12049)
   Galactosyl Glucosyl Ceramide [extracellular] => Galactosyl Glucosyl Ceramide [lysosome] Closed in the default model.

3431. Ganglioside Gd3 Endocytosis (MAR12051)
   GD3 [extracellular] => GD3 [Golgi apparatus]

3432. Ganglioside Gd3 Endocytosis (MAR12052)
   GD3 [extracellular] => GD3 [lysosome] Closed in the default model.

3433. Transport of Gd3, Lysosomal (MAR12122)
   GD3 [lysosome] => GD3 [cytosol]

3434. Ganglioside Gm1 Endocytosis (MAR12058)
   Ganglioside Gm1 [extracellular] => Ganglioside Gm1 [lysosome] Closed in the default model.

3435. Ganglioside Gm2 Endocytosis (MAR12059)
   GM2 [extracellular] => GM2 [Golgi apparatus]

3436. Ganglioside Gm2 Endocytosis (MAR12060)
   GM2 [extracellular] => GM2 [lysosome]

3437. Omega Hydroxy Testosterone Transport (MAR12090)
   19-hydroxytestosterone [cytosol] => 19-hydroxytestosterone [endoplasmic reticulum] Closed in the default model.

3438. UDPgalactose Transport (Nuclear) (MAR12091)
   UDP-galactose [cytosol] => UDP-galactose [nucleus] Closed in the default model.

3439. UDPgalactose Transport, Endoplasmatic Reticulum (MAR12092)
   UDP-galactose [cytosol] => UDP-galactose [endoplasmic reticulum] Closed in the default model.

3440. Fatty Acid Intracellular Transport, Mitochondrial (MAR12093)
   (9Z,12Z,15Z,18Z)-tetracosatetraenoyl-CoA [cytosol] => (9Z,12Z,15Z,18Z)-tetracosatetraenoyl-CoA [mitochondria] Closed in the default model.

3441. Fatty Acid Intracellular Transport, Mitochondrial (MAR12094)
   (6Z,9Z,12Z,15Z,18Z)-tetracosapentaenoyl-CoA [cytosol] => (6Z,9Z,12Z,15Z,18Z)-tetracosapentaenoyl-CoA [mitochondria] Closed in the default model.

3442. Fatty Acid Intracellular Transport, Mitochondrial (MAR12095)
   (9Z,12Z,15Z,18Z,21Z)-tetracosapentaenoyl-CoA [cytosol] => (9Z,12Z,15Z,18Z,21Z)-tetracosapentaenoyl-CoA [mitochondria] Closed in the default model.

3443. Transport of 3, 4-Dihydroxyphenylethanol via Passive Diffusion (MAR12113)
   3,4-Dihydroxyphenylethanol [extracellular] <=> 3,4-Dihydroxyphenylethanol [cytosol]

3444. Galactocerebroside Intracellular Transport (MAR12115)
   D-galactosyl-N-acylsphingosine [cytosol] => D-galactosyl-N-acylsphingosine [endoplasmic reticulum] Closed in the default model.

3445. Galactocerebroside Intracellular Transport (MAR12116)
   D-galactosyl-N-acylsphingosine [cytosol] => D-galactosyl-N-acylsphingosine [nucleus] Closed in the default model.

3446. Ceramide Transport Protei (MAR12117)
   ceramide pool [cytosol] => ceramide pool [nucleus] Closed in the default model.

3447. Transport of Gd1A (MAR12118)
   GD1a [Golgi apparatus] => GD1a [cytosol] Closed in the default model.

3448. ADP/ATP Transporter, Golgi (MAR12120)
   ADP [Golgi apparatus] + ATP [cytosol] => ADP [cytosol] + ATP [Golgi apparatus]

3449. Transport of Gd1B (MAR12121)
   GD1b [cytosol] <=> GD1b [lysosome]

3450. Adenosine 3', 5'-Bisphosphate Lysosome Transport (MAR12124)
   PAP [lysosome] => PAP [cytosol] Closed in the default model.

3451. Glucuronidated bile acid excretion (CA-24G) (MAR12169)
   ATP [cytosol] + H2O [cytosol] + Cholic acid-24glucuronide, CA-24G [cytosol] => ADP [cytosol] + H+ [cytosol] + Pi [cytosol] + Cholic acid-24glucuronide, CA-24G [extracellular]
   Genes: ABCC2 or ABCC3 or ABCG2
   Evidence: PMID 10529008, 25210150 Closed in the default model.

3452. Glucuronidated Compound Transport (CA-24G) (MAR12170)
   Cholic acid-24glucuronide, CA-24G [cytosol] => Cholic acid-24glucuronide, CA-24G [endoplasmic reticulum] Closed in the default model.

3453. Glucuronidated bile acid excretion (CDCA-24G) (MAR12176)
   ATP [cytosol] + H2O [cytosol] + Chenodeoxycholic acid-24glucuronide, CDCA-24G [cytosol] => ADP [cytosol] + H+ [cytosol] + Pi [cytosol] + Chenodeoxycholic acid-24glucuronide, CDCA-24G [extracellular]
   Genes: ABCC2 or ABCB11 or ABCC3 or ABCG2
   Evidence: PMID 10529008, 25210150

3454. Glucuronidated Compound Transport (CDCA-24G) (MAR12177)
   Chenodeoxycholic acid-24glucuronide, CDCA-24G [cytosol] <=> Chenodeoxycholic acid-24glucuronide, CDCA-24G [endoplasmic reticulum]

3455. Glucuronidated bile acid excretion (CDCA-3G) (MAR12180)
   ATP [cytosol] + H2O [cytosol] + Chenodeoxycholic acid-3glucuronide, CDCA-3G [cytosol] => ADP [cytosol] + H+ [cytosol] + Pi [cytosol] + Chenodeoxycholic acid-3glucuronide, CDCA-3G [extracellular]
   Genes: ABCC2 or ABCB11 or ABCC3 or ABCG2
   Evidence: PMID 10529008, 25210150 Closed in the default model.

3456. Glucuronidated Compound Transport (CDCA-3G) (MAR12181)
   Chenodeoxycholic acid-3glucuronide, CDCA-3G [cytosol] => Chenodeoxycholic acid-3glucuronide, CDCA-3G [endoplasmic reticulum] Closed in the default model.

3457. Glucuronidated bile acid excretion (DCA-24g) (MAR12189)
   ATP [cytosol] + H2O [cytosol] + Deoxycholic acid-24glucuronide, CDA-24G [cytosol] => ADP [cytosol] + H+ [cytosol] + Pi [cytosol] + Deoxycholic acid-24glucuronide, CDA-24G [extracellular]
   Genes: ABCC2 or ABCB11 or ABCC3 or ABCG2
   Evidence: PMID 10529008, 25210150 Closed in the default model.

3458. Glucuronidated Compound Transport (DCA-24g) (MAR12190)
   Deoxycholic acid-24glucuronide, CDA-24G [cytosol] => Deoxycholic acid-24glucuronide, CDA-24G [endoplasmic reticulum] Closed in the default model.

3459. Glucuronidated bile acid excretion (DCA-3G) (MAR12193)
   ATP [cytosol] + H2O [cytosol] + Deoxycholic acid-3glucuronide, CDA-3G [cytosol] => ADP [cytosol] + H+ [cytosol] + Pi [cytosol] + Deoxycholic acid-3glucuronide, CDA-3G [extracellular]
   Genes: ABCC2 or ABCB11 or ABCC3 or ABCG2
   Evidence: PMID 10529008, 25210150 Closed in the default model.

3460. Glucuronidated Compound Transport (DCA-3G) (MAR12194)
   Deoxycholic acid-3glucuronide, CDA-3G [cytosol] => Deoxycholic acid-3glucuronide, CDA-3G [endoplasmic reticulum] Closed in the default model.

3461. Glucuronidated bile acid excretion (HCA-24G) (MAR12248)
   ATP [cytosol] + H2O [cytosol] + Hyocholic acid-24glucuronide, HCA-24G [cytosol] => ADP [cytosol] + H+ [cytosol] + Pi [cytosol] + Hyocholic acid-24glucuronide, HCA-24G [extracellular]
   Genes: ABCC2 or ABCB11 or ABCC3 or ABCG2
   Evidence: PMID 10529008, 25210150 Closed in the default model.

3462. Glucuronidated Compound Transport (HCA-24G) (MAR12249)
   Hyocholic acid-24glucuronide, HCA-24G [cytosol] => Hyocholic acid-24glucuronide, HCA-24G [endoplasmic reticulum] Closed in the default model.

3463. Glucuronidated bile acid excretion (HCA-6G) (MAR12252)
   ATP [cytosol] + H2O [cytosol] + Hyocholic acid-6glucuronide, HCA-6G [cytosol] => ADP [cytosol] + H+ [cytosol] + Pi [cytosol] + Hyocholic acid-6glucuronide, HCA-6G [extracellular]
   Genes: ABCC2 or ABCB11 or ABCC3 or ABCG2
   Evidence: PMID 10529008, 25210150 Closed in the default model.

3464. Glucuronidated Compound Transport (HCA-6G) (MAR12253)
   Hyocholic acid-6glucuronide, HCA-6G [cytosol] => Hyocholic acid-6glucuronide, HCA-6G [endoplasmic reticulum] Closed in the default model.

3465. Glucuronidated bile acid excretion (HDCA-24G) (MAR12256)
   ATP [cytosol] + H2O [cytosol] + Hyodeoxycholic acid-24glucuronide, HDCA-24G [cytosol] => ADP [cytosol] + H+ [cytosol] + Pi [cytosol] + Hyodeoxycholic acid-24glucuronide, HDCA-24G [extracellular]
   Genes: ABCC2 or ABCB11 or ABCC3 or ABCG2
   Evidence: PMID 10529008, 25210150

3466. Glucuronidated Compound Transport (HDCA-24G) (MAR12257)
   Hyodeoxycholic acid-24glucuronide, HDCA-24G [cytosol] <=> Hyodeoxycholic acid-24glucuronide, HDCA-24G [endoplasmic reticulum]

3467. Glucuronidated bile acid excretion (HDCA-6G) (MAR12260)
   ATP [cytosol] + H2O [cytosol] + Hyodeoxycholic acid-6glucuronide, HDCA-6G [cytosol] => ADP [cytosol] + H+ [cytosol] + Pi [cytosol] + Hyodeoxycholic acid-6glucuronide, HDCA-6G [extracellular]
   Genes: ABCC2 or ABCB11 or ABCC3 or ABCG2
   Evidence: PMID 10529008, 25210150 Closed in the default model.

3468. Glucuronidated Compound Transport (HDCA-6G) (MAR12261)
   Hyodeoxycholic acid-6glucuronide, HDCA-6G [cytosol] => Hyodeoxycholic acid-6glucuronide, HDCA-6G [endoplasmic reticulum] Closed in the default model.

3469. Glucuronidated bile acid excretion (LCA-24G) (MAR12274)
   ATP [cytosol] + H2O [cytosol] + Lithocholic acid-24glucuronide, CDCA-24G [cytosol] => ADP [cytosol] + H+ [cytosol] + Pi [cytosol] + Lithocholic acid-24glucuronide, CDCA-24G [extracellular]
   Genes: ABCC2 or ABCB11 or ABCC3 or ABCG2
   Evidence: PMID 10529008, 25210150 Closed in the default model.

3470. Glucuronidated Compound Transport (LCA-24G) (MAR12275)
   Lithocholic acid-24glucuronide, CDCA-24G [cytosol] => Lithocholic acid-24glucuronide, CDCA-24G [endoplasmic reticulum] Closed in the default model.

3471. Glucuronidated bile acid excretion (LCA-3G) (MAR12278)
   ATP [cytosol] + H2O [cytosol] + Lithocholic acid-3glucuronide, CDCA-3G [cytosol] => ADP [cytosol] + H+ [cytosol] + Pi [cytosol] + Lithocholic acid-3glucuronide, CDCA-3G [extracellular]
   Genes: ABCC2 or ABCB11 or ABCC3 or ABCG2
   Evidence: PMID 10529008, 25210150 Closed in the default model.

3472. Glucuronidated Compound Transport (LCA-3G) (MAR12279)
   Lithocholic acid-3glucuronide, CDCA-3G [cytosol] => Lithocholic acid-3glucuronide, CDCA-3G [endoplasmic reticulum] Closed in the default model.

3473. Bile salt transport (hyodeoxycholic acid) (MAR12283)
   hyodeoxycholate [cytosol] <=> hyodeoxycholate [endoplasmic reticulum]
   Evidence: PMID 15975683

3474. 1A25HVITD2tm (MAR13029)
   1-alpha,25-dihydroxyvitamin D2 [mitochondria] <=> 1-alpha,25-dihydroxyvitamin D2 [cytosol]

3475. 1A25HVITD2t (MAR13028)
   1-alpha,25-dihydroxyvitamin D2 [cytosol] <=> 1-alpha,25-dihydroxyvitamin D2 [extracellular]

3476. Htmi (MAR13080)
   H+ [inner mitochondria] => H+ [mitochondria]
   Genes: SLC25A14 or UCP1 or SLC25A27 or UCP3 or UCP2 Closed in the default model.

3477. MAR10023
   biomass [cytosol] => biomass [extracellular]

3478. acyl-CoA pool transport (Cytosol to Peroxisome) (MAR10040)
   acyl-CoA pool [cytosol] <=> acyl-CoA pool [peroxisome]

3479. TAG-chylomicron pool transport (Cytosol to Extracellular) (MAR10042)
   TAG-chylomicron pool [cytosol] => TAG-chylomicron pool [extracellular] Closed in the default model.

3480. TAG-chylomicron pool transport (Cytosol to Lysosome) (MAR10043)
   TAG-chylomicron pool [cytosol] => TAG-chylomicron pool [lysosome] Closed in the default model.

3481. 1,2-diacylglycerol-LD-PC pool transport(Cytosol to Golgi apparatus) (MAR10044)
   1,2-diacylglycerol-LD-PC pool [cytosol] => 1,2-diacylglycerol-LD-PC pool [Golgi apparatus] Closed in the default model.

3482. 1,2-diacylglycerol-LD-PC pool transport(Cytosol to Nucleus) (MAR10045)
   1,2-diacylglycerol-LD-PC pool [cytosol] => 1,2-diacylglycerol-LD-PC pool [nucleus] Closed in the default model.

3483. 1,2-diacylglycerol-LD-PC pool transport(Cytosol to Extracellular) (MAR10046)
   1,2-diacylglycerol-LD-PC pool [cytosol] => 1,2-diacylglycerol-LD-PC pool [extracellular] Closed in the default model.

3484. 1,2-diacylglycerol-LD-PI pool transport(Cytosol to Extracellular) (MAR10048)
   1,2-diacylglycerol-LD-PI pool [cytosol] => 1,2-diacylglycerol-LD-PI pool [nucleus] Closed in the default model.

3485. CDP-diacylglycerol-CL pool transport(Cytosol to Mitochondria) (MAR10049)
   CDP-diacylglycerol-CL pool [cytosol] <=> CDP-diacylglycerol-CL pool [mitochondria]

3486. fatty acid-chylomicron pool transport(Cytosol to Extracellular) (MAR10050)
   fatty acid-chylomicron pool [cytosol] => fatty acid-chylomicron pool [extracellular] Closed in the default model.

3487. fatty acid-VLDL pool transport(Cytosol to Extracellular) (MAR10051)
   fatty acid-VLDL pool [cytosol] => fatty acid-VLDL pool [extracellular] Closed in the default model.

3488. phosphatidate-LD-PI pool transport(Cytosol to Mitochondria) (MAR10053)
   phosphatidate-LD-PI pool [cytosol] => phosphatidate-LD-PI pool [mitochondria] Closed in the default model.

3489. phosphatidate-LD-PI pool transport(Cytosol to Endoplasmic reticulum) (MAR10054)
   phosphatidate-LD-PI pool [cytosol] <=> phosphatidate-LD-PI pool [endoplasmic reticulum]

3490. protein transport (Cytosol to Endoplasmic reticulum) (MAR10058)
   [protein] [cytosol] <=> [protein] [endoplasmic reticulum]

3491. N-formyl-L-glutamate transport (Cytosol to Extracellular) (MAR10059)
   N-formyl-L-glutamate [cytosol] => N-formyl-L-glutamate [extracellular] Closed in the default model.

3492. MAR10100
   ATP [cytosol] + H2O [cytosol] + taurodehydrocholic acid [cytosol] => ADP [cytosol] + H+ [cytosol] + Pi [cytosol] + taurodehydrocholic acid [extracellular]
   Genes: ABCB11 or ABCC3
   Evidence: PMID 17404808, 19498215

3493. MAR10101
   ATP [cytosol] + H2O [cytosol] + taurohyocholic acid [cytosol] => ADP [cytosol] + H+ [cytosol] + Pi [cytosol] + taurohyocholic acid [extracellular]
   Genes: ABCB11 or ABCC3
   Evidence: PMID 17404808, 19498215

3494. MAR10102
   ATP [cytosol] + H2O [cytosol] + glycohyocholic acid [cytosol] => ADP [cytosol] + H+ [cytosol] + Pi [cytosol] + glycohyocholic acid [extracellular]
   Genes: ABCB11 or ABCC3
   Evidence: PMID 17404808, 19498215

3495. MAR10109
   ATP [cytosol] + H2O [cytosol] + glycodehydrocholic acid [cytosol] => ADP [cytosol] + H+ [cytosol] + Pi [cytosol] + glycodehydrocholic acid [extracellular]
   Genes: ABCB11 or ABCC3
   Evidence: PMID 17404808, 19498215

3496. MAR10117
   ATP [cytosol] + H2O [cytosol] + tauro-omega-muricholic acid [cytosol] => ADP [cytosol] + H+ [cytosol] + Pi [cytosol] + tauro-omega-muricholic acid [extracellular]
   Genes: ABCB11 or ABCC3
   Evidence: PMID 17404808, 19498215

3497. MAR10126
   ATP [cytosol] + H2O [cytosol] + glycohyodeoxycholic acid [cytosol] => ADP [cytosol] + H+ [cytosol] + Pi [cytosol] + glycohyodeoxycholic acid [extracellular]
   Genes: ABCB11 or ABCC3
   Evidence: PMID 17404808, 19498215

3498. MAR00025
   activation-ppara [nucleus] => activation-ppara [cytosol]
   Genes: ME1 or TRIB3 or SULT2A1 or HMGCS1 or G0S2 or SLC27A1 or GLIPR1 or RGL1 or TNFRSF21 or TIAM2 or PLIN2 or NPAS2 or TXNRD1
   Evidence: PMID 12505311, 14999402, 19710929, 17604218, 16476485, 18288277, 16503871, 10529898, 11330046 Closed in the default model.

3499. MAR00030
   activation-ppara [cytosol] => activation-ppara [nucleus]
   Genes: PDK4 or ABCB4 or FAS or SREBF1 or SCD or PLTP or SULT2A1 or CBX1 or CPT1A or APOA5 or EHHADH or ACADM or APOA1 or SLC27A1 or HMGCS2 or FADS2 or CD36 or MTTP or PLIN2 or FADS1 or ACSL1 or UGT2B4 or CPT2 or APOA2 or ACOX1 or FABP1 or ABCA1 or PLIN1 or PEX11A or SLC27A4 or GPD1 or ANGPTL4 or FASN or LPL or CIDEA or PNPLA2 or DGAT1 or PDIA2 or CYP4A11 or ACACA
   Evidence: PMID 12505311, 14999402, 19710929, 17604218, 16476485, 18288277, 16503871, 10529898, 11330046 Closed in the default model.

3500. MAR01592
   7alpha,12alpha-dihydroxycholest-4-en-3-one [endoplasmic reticulum] + ATP [endoplasmic reticulum] + H2O [endoplasmic reticulum] => 7alpha,12alpha-dihydroxycholest-4-en-3-one [cytosol] + ADP [endoplasmic reticulum] + H+ [endoplasmic reticulum] + Pi [endoplasmic reticulum]
   Evidence: PMID 12543708 Closed in the default model.

3501. MAR01593
   7alpha,12alpha-dihydroxycholest-4-en-3-one [cytosol] <=> 7alpha,12alpha-dihydroxycholest-4-en-3-one [endoplasmic reticulum]
   Evidence: PMID 12543708

3502. Transport of 7Alpha, 12Alpha-Dihydroxycholest-4-En-3-One, Active Transport (MAR11386)
   7alpha,12alpha-dihydroxycholest-4-en-3-one [cytosol] + ATP [cytosol] + H2O [cytosol] => ADP [cytosol] + H+ [cytosol] + Pi [cytosol] + 7alpha,12alpha-dihydroxycholest-4-en-3-one [extracellular]
   Genes: ABCB11 or ABCC3 or ABCC11
   Evidence: PMID 19498215

3503. MAR09581
   guanidine [cytosol] => guanidine [extracellular]
   Genes: SLC22A3 or SLC22A1 Closed in the default model.

3504. MAR09582
   guanidine [extracellular] + H+ [extracellular] => guanidine [cytosol] + H+ [cytosol]
   Genes: SLC47A1 or SLC47A2 Closed in the default model.

3505. MAR09583
   metformin [cytosol] => metformin [extracellular]
   Genes: SLC22A2 or SLC22A1 Closed in the default model.

3506. MAR09584
   H+ [extracellular] + metformin [extracellular] => H+ [cytosol] + metformin [cytosol]
   Genes: SLC47A1 or SLC47A2 Closed in the default model.

3507. MAR00018
   cholesterol [cytosol] <=> cholesterol [extracellular]
   Genes: NPC1L1

3508. MAR00019
   cholesterol-ester pool [extracellular] => cholesterol-ester pool [lysosome]
   Genes: SCARB1

3509. MAR03597
   cholesterol-ester pool [lysosome] => cholesterol-ester pool [endoplasmic reticulum] Closed in the default model.

3510. MAR00444
   glycerol [cytosol] => glycerol [extracellular]
   Genes: AQP7 or AQP3 or AQP7B
   Evidence: PMID 9124577 Closed in the default model.

3511. Water And Glycerol Transport by Aqp (MAR09890)
   glycerol [extracellular] + H2O [extracellular] <=> glycerol [cytosol] + H2O [cytosol]
   Genes: AQP9 or AQP10 or AQP7 or AQP3

3512. MAR00446
   glycerol [cytosol] <=> glycerol [mitochondria]
   Evidence: PMID 9124577

3513. MAR00469
   ATP [cytosol] + H2O [cytosol] + PE-LD pool [cytosol] => ADP [cytosol] + H+ [cytosol] + PE-LD pool [extracellular] + Pi [cytosol]
   Evidence: PMID 12663868, 16622704, 17404808 Closed in the default model.

3514. Phosphatidylethanolamine Flippase (MAR01594), EC 3.6.3.1
   ATP [cytosol] + H2O [cytosol] + PE-LD pool [extracellular] => ADP [cytosol] + H+ [cytosol] + PE-LD pool [cytosol] + Pi [cytosol]
   Genes: ABCB4 or ATP8A1 or ATP10A
   Evidence: PMID 10198212, 10856717, 11353404 Closed in the default model.

3515. MAR08528
   PE-LD pool [cytosol] => PE-LD pool [mitochondria] Closed in the default model.

3516. MAR00464
   PE-LD pool [cytosol] => PE-LD pool [endoplasmic reticulum] Closed in the default model.

3517. Phosphatidylethanolamine Flippase (MAR01596), EC 3.6.3.1
   ATP [cytosol] + H2O [cytosol] + PE-LD pool [cytosol] => ADP [cytosol] + H+ [cytosol] + PE-LD pool [mitochondria] + Pi [cytosol]
   Genes: ATP8A1 or ATP10A
   Evidence: PMID 10198212, 10856717, 11353404 Closed in the default model.

3518. Phosphatidylethanolamine Transport (MAR01601), EC 2.3.1.12
   PE-LD pool [extracellular] => PE-LD pool [cytosol]
   Evidence: PMID 11591435, 12814641, 15599942, 1679347, 7487879, 8188243 Closed in the default model.

3519. MAR01910
   ATP [endoplasmic reticulum] + cholesterol [endoplasmic reticulum] + H2O [endoplasmic reticulum] => ADP [endoplasmic reticulum] + cholesterol [cytosol] + H+ [endoplasmic reticulum] + Pi [endoplasmic reticulum]
   Evidence: PMID 15209530 Closed in the default model.

3520. MAR01911
   ATP [cytosol] + cholesterol [cytosol] + H2O [cytosol] => ADP [cytosol] + cholesterol [extracellular] + H+ [cytosol] + Pi [cytosol]
   Genes: (ABCG5 and ABCG8) or ABCA1 or ABCG1
   Evidence: PMID 12663868, 16622704, 17404808 Closed in the default model.

3521. MAR01919, EC 2.8.2.2
   cholesterol + PAPS => cholesterol-sulfate + H+ + PAP  (cytosol)
   Genes: SULT2B1 or SULT1A3

3522. MAR07949
   cholesterol-sulfate [cytosol] => cholesterol-sulfate [endoplasmic reticulum] Closed in the default model.

3523. Transport of Cholesterol Sulfate, Extracellular Space, within Lipoproteins (MAR11888)
   cholesterol-sulfate [cytosol] => cholesterol-sulfate [extracellular]
   Evidence: PMID 10998465

3524. MAR01915
   cholesterol [cytosol] <=> cholesterol [mitochondria]

3525. MAR05046
   cholesterol [lysosome] <=> cholesterol [mitochondria]
   Genes: STARD3

3526. Cholesterol Intracellular Transport (MAR00123)
   cholesterol [endoplasmic reticulum] <=> cholesterol [mitochondria]
   Evidence: PMID 12370263, 12770731

3527. MAR01917
   cholesterol [cytosol] => cholesterol [lysosome]
   Genes: HDLBP or NPC1 Closed in the default model.

3528. MAR05045
   cholesterol [lysosome] => cholesterol [endoplasmic reticulum] Closed in the default model.

3529. ATP-Binding Cassette (ABC) Tcdb:3.A.1.204.5 (MAR02221)
   ATP [endoplasmic reticulum] + cholesterol [endoplasmic reticulum] + H2O [endoplasmic reticulum] => ADP [endoplasmic reticulum] + cholesterol [extracellular] + H+ [endoplasmic reticulum] + Pi [endoplasmic reticulum]
   Genes: ABCG5 and ABCG8
   Evidence: PMID 15209530 Closed in the default model.

3530. MAR01916
   cholesterol [cytosol] <=> cholesterol [Golgi apparatus]
   Genes: HDLBP or NPC1

3531. MAR08661
   ATP [cytosol] + cholesterol [Golgi apparatus] + H2O [cytosol] => ADP [cytosol] + cholesterol [cytosol] + H+ [cytosol] + Pi [cytosol]
   Genes: ABCA1

3532. MAR01530
   cholesterol [cytosol] => cholesterol [endoplasmic reticulum] Closed in the default model.

3533. MAR04321
   fructose [cytosol] <=> fructose [extracellular]
   Genes: SLC2A9 or SLC2A11 or SLC2A8 or SLC2A5 or SLC2A2 or SLC2A7
   Evidence: PMID 12750891

3534. MAR08872
   fructose [extracellular] + Na+ [extracellular] => fructose [cytosol] + Na+ [cytosol]
   Genes: SLC5A9 Closed in the default model.

3535. MAR04844, EC 2.3.1.85
   adenosine [cytosol] + inosine [extracellular] <=> adenosine [extracellular] + inosine [cytosol]
   Genes: FASN
   Evidence: PMID 1550832, 8438778

3536. MAR04845
   adenosine [extracellular] + Na+ [extracellular] => adenosine [cytosol] + Na+ [cytosol]
   Genes: SLC28A2 or SLC28A1 or SLC28A3
   Evidence: PMID 12856181, 10772724 Closed in the default model.

3537. MAR05032
   adenosine [cytosol] => adenosine [extracellular]
   Genes: SLC29A1 or SLC29A4 or SLC29A2
   Evidence: PMID 12838422, 12006583, 14747464, 16595656, 17187757, 17279066, 7479738 Closed in the default model.

3538. MAR06355
   adenosine [extracellular] + 2 Na+ [extracellular] => adenosine [cytosol] + 2 Na+ [cytosol]
   Genes: SLC28A3
   Evidence: PMID 12856181 Closed in the default model.

3539. MAR05031
   adenosine [cytosol] <=> adenosine [mitochondria]
   Genes: SLC29A1
   Evidence: PMID 12838422, 12006583, 14747464, 16595656, 17187757, 17279066, 7479738

3540. MAR07714
   adenosine [cytosol] => adenosine [lysosome]
   Genes: SLC29A3 Closed in the default model.

3541. Adenosine Transport Cnt3 (MAR11395)
   adenosine [extracellular] + H+ [extracellular] => adenosine [cytosol] + H+ [cytosol]
   Genes: SLC29A4 or SLC28A3 Closed in the default model.

3542. MAR05042
   inosine [cytosol] => inosine [extracellular]
   Genes: SLC29A1 or SLC29A2
   Evidence: PMID 12838422, 12006583, 14747464, 16595656, 17187757, 17279066, 7479738 Closed in the default model.

3543. MAR06353
   inosine [extracellular] + Na+ [extracellular] => inosine [cytosol] + Na+ [cytosol]
   Genes: SLC28A2 or SLC28A3
   Evidence: PMID 12856181, 10772724 Closed in the default model.

3544. MAR06357
   inosine [extracellular] + 2 Na+ [extracellular] => inosine [cytosol] + 2 Na+ [cytosol]
   Genes: SLC28A3
   Evidence: PMID 12856181 Closed in the default model.

3545. Inosine Transport in via Proton Symport, Reversible (MAR11415)
   H+ [extracellular] + inosine [extracellular] => H+ [cytosol] + inosine [cytosol]
   Genes: SLC28A3 Closed in the default model.

3546. MAR04861
   inositol [cytosol] <=> inositol [extracellular]
   Genes: SLC2A13
   Evidence: PMID 10785372, 1313850, 1992775, 3085711, 7822436, 8240303

3547. MAR08911
   inositol [extracellular] + Na+ [extracellular] => inositol [cytosol] + Na+ [cytosol]
   Genes: SLC5A3

3548. MAR04860
   inositol [cytosol] => inositol [endoplasmic reticulum]
   Evidence: PMID 10785372, 1313850, 1992775, 3085711, 7822436, 8240303 Closed in the default model.

3549. MAR08912
   inositol [extracellular] + 2 Na+ [extracellular] => inositol [cytosol] + 2 Na+ [cytosol]
   Genes: SLC5A11 or SLC5A3 Closed in the default model.

3550. MAR09611
   H+ [extracellular] + inositol [extracellular] => H+ [cytosol] + inositol [cytosol]
   Genes: SLC2A13 Closed in the default model.

3551. MAR04958
   ribose [cytosol] <=> ribose [extracellular]
   Evidence: PMID 15234337

3552. Ribose Transport in via Proton Symporter (MAR01707)
   H+ [extracellular] + ribose [extracellular] => H+ [cytosol] + ribose [cytosol]
   Evidence: PMID 15234337 Closed in the default model.

3553. MAR04983
   Na+ [extracellular] + thymidine [extracellular] => Na+ [cytosol] + thymidine [cytosol]
   Genes: SLC28A1
   Evidence: PMID 12856181, 10772724 Closed in the default model.

3554. MAR05034
   thymidine [cytosol] => thymidine [extracellular]
   Genes: SLC29A1 or SLC29A2
   Evidence: PMID 12838422, 12006583, 14747464, 16595656, 17187757, 17279066, 7479738 Closed in the default model.

3555. MAR06356
   2 Na+ [extracellular] + thymidine [extracellular] => 2 Na+ [cytosol] + thymidine [cytosol]
   Genes: SLC28A3
   Evidence: PMID 12856181 Closed in the default model.

3556. MAR05033
   thymidine [cytosol] => thymidine [mitochondria]
   Genes: SLC29A1
   Evidence: PMID 12838422, 12006583, 14747464, 16595656, 17187757, 17279066, 7479738 Closed in the default model.

3557. MAR07726
   thymidine [cytosol] => thymidine [lysosome]
   Genes: SLC29A3 Closed in the default model.

3558. Thymidine Transport in via Proton Symport Reversible (MAR11417)
   H+ [extracellular] + thymidine [extracellular] <=> H+ [cytosol] + thymidine [cytosol]
   Genes: SLC28A3

3559. MAR04989
   nicotinate [cytosol] <=> nicotinate [extracellular]
   Evidence: PMID 17928533

3560. Transport of Nicotinate (MAR07154)
   H+ [extracellular] + nicotinate [extracellular] => H+ [cytosol] + nicotinate [cytosol]
   Genes: SLC22A13
   Evidence: PMID 18411268, 15728713 Closed in the default model.

3561. Nicotinate Transport by Smct1 (MAR09896)
   Na+ [extracellular] + nicotinate [extracellular] => Na+ [cytosol] + nicotinate [cytosol]
   Genes: SLC5A8 Closed in the default model.

3562. MAR04992
   creatine [cytosol] <=> creatine [extracellular]
   Genes: SLC6A8
   Evidence: PMID 11165387, 12110547, 12145274, 15918910, 3896131, 9386672

3563. MAR08429
   creatine [extracellular] + 2 Na+ [extracellular] => creatine [cytosol] + 2 Na+ [cytosol]
   Genes: SLC6A8 Closed in the default model.

3564. MAR08428
   creatine [cytosol] => creatine [mitochondria] Closed in the default model.

3565. MAR05003
   cytidine [cytosol] <=> cytidine [extracellular]
   Genes: SLC29A1 or SLC29A2
   Evidence: PMID 12838422, 12006583, 14747464, 16595656, 17187757, 17279066, 7479738

3566. MAR05038
   cytidine [extracellular] + Na+ [extracellular] => cytidine [cytosol] + Na+ [cytosol]
   Genes: SLC28A1
   Evidence: PMID 12856181, 10772724 Closed in the default model.

3567. MAR07723
   cytidine [cytosol] <=> cytidine [mitochondria]
   Genes: SLC29A1

3568. MAR08447
   cytidine [cytosol] => cytidine [nucleus] Closed in the default model.

3569. MAR07722
   cytidine [cytosol] => cytidine [lysosome]
   Genes: SLC29A3 Closed in the default model.

3570. MAR06361
   cytidine [extracellular] + 2 Na+ [extracellular] => cytidine [cytosol] + 2 Na+ [cytosol]
   Genes: SLC28A3
   Evidence: PMID 12856181 Closed in the default model.

3571. Cytidine Transport in via Proton Symport, Reversible (MAR11397)
   cytidine [extracellular] + H+ [extracellular] => cytidine [cytosol] + H+ [cytosol]
   Genes: SLC28A3 Closed in the default model.

3572. MAR05008
   deoxyuridine [cytosol] <=> deoxyuridine [extracellular]
   Genes: SLC29A1 or SLC29A2
   Evidence: PMID 12838422, 12006583, 14747464, 16595656, 17187757, 17279066, 7479738

3573. MAR06352
   deoxyuridine [extracellular] + Na+ [extracellular] => deoxyuridine [cytosol] + Na+ [cytosol]
   Genes: SLC28A2 or SLC28A1 or SLC28A3
   Evidence: PMID 12856181, 10772724 Closed in the default model.

3574. MAR08868
   deoxyuridine [cytosol] => deoxyuridine [nucleus] Closed in the default model.

3575. MAR06362
   deoxyuridine [extracellular] + 2 Na+ [extracellular] => deoxyuridine [cytosol] + 2 Na+ [cytosol]
   Genes: SLC28A3
   Evidence: PMID 12856181 Closed in the default model.

3576. MAR05013
   spermine [cytosol] <=> spermine [extracellular]
   Genes: SLC22A1
   Evidence: PMID 1526979

3577. Spermine Transport via Proton Antiport (MAR11317)
   H+ [cytosol] + spermine [extracellular] => H+ [extracellular] + spermine [cytosol]
   Evidence: PMID 21749716 Closed in the default model.

3578. MAR05021
   ascorbate [extracellular] + Na+ [extracellular] => ascorbate [cytosol] + Na+ [cytosol]
   Genes: SLC23A2 or SLC23A1
   Evidence: PMID 14977409 Closed in the default model.

3579. MAR08618
   ascorbate [cytosol] => ascorbate [extracellular] Closed in the default model.

3580. MAR06275
   ascorbate [extracellular] + 2 Na+ [extracellular] => ascorbate [cytosol] + 2 Na+ [cytosol]
   Genes: SLC23A2 or SLC23A1
   Evidence: PMID 12845532 Closed in the default model.

3581. Transport of L-Ascorbate by Svct1 Or Svct2 Transporter (MAR06864)
   ascorbate [extracellular] + ATP [cytosol] + H2O [cytosol] + 2 Na+ [extracellular] => ADP [cytosol] + ascorbate [cytosol] + H+ [cytosol] + 2 Na+ [cytosol] + Pi [cytosol]
   Genes: SLC23A2 or SLC23A1
   Evidence: PMID 18094143, 11396616, 17222174 Closed in the default model.

3582. MAR05035
   uridine [cytosol] <=> uridine [extracellular]
   Genes: SLC29A1 or SLC29A2
   Evidence: PMID 12838422, 12006583, 14747464, 16595656, 17187757, 17279066, 7479738

3583. MAR06351
   Na+ [extracellular] + uridine [extracellular] => Na+ [cytosol] + uridine [cytosol]
   Genes: SLC28A2 or SLC28A1
   Evidence: PMID 12856181, 10772724 Closed in the default model.

3584. MAR07719
   uridine [cytosol] <=> uridine [mitochondria]
   Genes: SLC29A1

3585. MAR08862
   uridine [cytosol] => uridine [nucleus] Closed in the default model.

3586. MAR07718
   uridine [cytosol] => uridine [lysosome]
   Genes: SLC29A3 Closed in the default model.

3587. MAR06358
   2 Na+ [extracellular] + uridine [extracellular] => 2 Na+ [cytosol] + uridine [cytosol]
   Genes: SLC28A3
   Evidence: PMID 12856181 Closed in the default model.

3588. Uridine Transport in via Proton Symport Reversible (MAR11418)
   H+ [extracellular] + uridine [extracellular] => H+ [cytosol] + uridine [cytosol]
   Genes: SLC28A3 Closed in the default model.

3589. MAR05039
   deoxyadenosine [extracellular] + Na+ [extracellular] => deoxyadenosine [cytosol] + Na+ [cytosol]
   Genes: SLC28A1
   Evidence: PMID 12856181, 10772724 Closed in the default model.